AGORA 1.03 Flavonifractor plautii ATCC 29863: Arginine and proline metabolism
Organism: Flavonifractor plautii ATCC 29863
19 reactions and 21 genes.

reaction | equation | compartment | EC | gene rule | PMID
5DOAN: 5-deoxyadenosine nuclosidase | 5-Deoxyadenosine + H2O => 5-deoxyribose + Adenine | cytosol | - | - | -
ACOTA: acetylornithine transaminase | N(2)-acetyl-L-ornithine + 2-Oxoglutarate <=> 2-acetamido-5-oxopentanoate + L-glutamate(1-) | cytosol | 2.6.1.11 | g.26645.CDS.756 | -
GLU5K: glutamate 5-kinase | ATP + L-glutamate(1-) => ADP + L-Glutamate 5-phosphate | cytosol | 2.7.2.11 | g.26645.CDS.3271 | -
G5SDr: Glutamate-5-semialdehyde dehydrogenase, reversible | L-Glutamate 5-phosphate + H+ + NADPH <=> L-Glutamate 5-semialdehyde + NADP+ + phosphate | cytosol | - | g.26645.CDS.3233 | -
ORNTAC: ornithine transacetylase | N(2)-acetyl-L-ornithine + L-glutamate(1-) <=> N-acetyl-L-glutamate(2-) + Ornithine | cytosol | 2.3.1.35 | g.26645.CDS.325 | -
ACGK: acetylglutamate kinase | N-acetyl-L-glutamate(2-) + ATP => N-acetyl-L-gamma-glutamyl phosphate(3-) + ADP | cytosol | 2.7.2.8 | g.26645.CDS.860 or g.26645.CDS.860 | -
ARGDC: arginine decarboxylase | L-argininium(1+) + H+ => agmatinium(2+) + CO2 | cytosol | 4.1.1.19 | g.26645.CDS.1980 | -
AGMT: agmatinase | agmatinium(2+) + H2O => Putrescine + Urea | cytosol | 3.5.3.11 | g.26645.CDS.3341 or g.26645.CDS.952 | -
UREA: urease | H2O + 2 H+ + Urea => CO2 + 2 Ammonium | cytosol | 3.5.1.5 | g.26645.CDS.780 | -
CBMK: Carbamate kinase | ATP + CO2 + Ammonium => ADP + Carbamoyl phosphate + 2 H+ | cytosol | - | g.26645.CDS.1361 | -
EHGLAT: L-Erythro-4-Hydroxyglutamate:2-Oxoglutarate Aminotransferase | 2-Oxoglutarate + erythro-4-hydroxy-L-glutamate(1-) => 4-hydroxy-2-oxoglutarate(2-) + L-glutamate(1-) | cytosol | 2.6.1.23 | g.26645.CDS.1438 or g.26645.CDS.3368 or g.26645.CDS.1729 or g.26645.CDS.900 | -
DDPGA: 2-dehydro-3-deoxy-phosphogluconate aldolase | 4-hydroxy-2-oxoglutarate(2-) <=> glyoxylate + pyruvate | cytosol | 4.1.3.16, 4.1.3.42 | ((g.26645.CDS.1839 or g.26645.CDS.3180) and (g.26645.CDS.1839 or g.26645.CDS.3180)) or (g.26645.CDS.1839 or g.26645.CDS.3180) | -
GGGABADr: gamma-glutamyl-gamma aminobutyric acid dehydrogenase | gamma-glutamyl-gamma-butyraldehyde + H2O + NADP+ <=> gamma-glutamyl-gamma aminobutyric acid + 2 H+ + NADPH | cytosol | 1.2.1.- | g.26645.CDS.67 | -
GGGABARr: Gamma-glutamyl-gamma aminobutyric acid dehydrogenase, NAD | gamma-glutamyl-gamma-butyraldehyde + H2O + NAD+ <=> gamma-glutamyl-gamma aminobutyric acid + 2 H+ + NADH | cytosol | - | g.26645.CDS.67 | -
MTAN: methylthioadenosine nucleosidase | 5-Methylthioadenosine + H2O => 5-Methylthio-D-ribose + Adenine | cytosol | 3.2.2.16, 3.2.2.9 | g.26645.CDS.1856 and g.26645.CDS.1856 | -
MTRK: 5-methylthioribose kinase | 5-Methylthio-D-ribose + ATP => 5-Methylthio-5-deoxy-D-ribose 1-phosphate + ADP + H+ | cytosol | 2.7.1.100 | g.26645.CDS.2953 | -
MTRI: 5-Methylthioribose-1-Phosphate Isomerase | 5-Methylthio-5-deoxy-D-ribose 1-phosphate <=> 5-Methylthio-5-deoxy-D-ribulose 1-phosphate | cytosol | 5.3.1.23 | g.26645.CDS.3414 | -
P5CRyr: L-ProlineNADP+ 5-oxidoreductase | NADP+ + L-proline <=> 1-Pyrroline-5-carboxylate + 2 H+ + NADPH | cytosol | - | g.26645.CDS.3532 | -
PRO1x: L-ProlineNAD+ 5-Oxidoreductase | NAD+ + L-proline => 1-Pyrroline-5-carboxylate + 2 H+ + NADH | cytosol | 1.5.1.2, 1.5.99.8 | g.26645.CDS.3532 | -